A KEGG organism pathway
Organism: Brucella abortus bv. 2 86/8/59 (Prokaryotes > Bacteria > Alphaproteobacteria > Brucella)
The steps and any description are KEGG's general ones. This genome's genes are matched to them by orthology.

Reaction sequence 1:
(1) Choline => Betaine aldehyde. Choline + Acceptor <=> Betaine aldehyde + Reduced acceptor (R01025, EC 1.1.99.1). Catalysed by choline dehydrogenase: DK55_579.
(2) Betaine aldehyde => Betaine. Betaine aldehyde + NAD+ + H2O <=> Betaine + NADH + 2 H+ (R02565, EC 1.2.1.8). Catalysed by betaine-aldehyde dehydrogenase: betB (DK55_578). Alternatively: Betaine aldehyde + NADP+ + H2O <=> Betaine + NADPH + 2 H+ (R02566, EC 1.2.1.8). Catalysed by betaine-aldehyde dehydrogenase: betB.

Reaction sequence 2 (genes listed for only part of it):
(1) Tetrahydrofolate <=> 5,10-Methylenetetrahydrofolate. 5,10-Methylenetetrahydrofolate + Glycine + H2O <=> Tetrahydrofolate + L-Serine (R00945, EC 2.1.2.1). Catalysed by glycine hydroxymethyltransferase: DK55_782.
(2) 5,10-Methylenetetrahydrofolate <=> 5,10-Methenyltetrahydrofolate. 5,10-Methylenetetrahydrofolate + NADP+ <=> 5,10-Methenyltetrahydrofolate + NADPH (R01220, EC 1.5.1.5). Catalysed by methylenetetrahydrofolate dehydrogenase (NADP+) / methenyltetrahydrofolate cyclohydrolase: DK55_2444.
(3) 5,10-Methenyltetrahydrofolate <=> 10-Formyltetrahydrofolate. 5,10-Methenyltetrahydrofolate + H2O <=> 10-Formyltetrahydrofolate + H+ (R01655, EC 3.5.4.9). Catalysed by methylenetetrahydrofolate dehydrogenase (NADP+) / methenyltetrahydrofolate cyclohydrolase: DK55_2444.
(4) 10-Formyltetrahydrofolate <=> Tetrahydrofolate. Reaction R00943. No gene is listed for this step.

Reaction sequence 3 (genes listed for only part of it):
(1) L-Methionine => S-Adenosyl-L-methionine. Orthophosphate + Diphosphate + S-Adenosyl-L-methionine <=> ATP + L-Methionine + H2O (R00177, EC 2.5.1.6). Catalysed by S-adenosylmethionine synthetase: metK (DK55_2090).
(2) S-Adenosyl-L-methionine => S-Adenosyl-L-homocysteine. Reaction R04858. No gene is listed for this step.
(3) S-Adenosyl-L-homocysteine => L-Homocysteine. S-Adenosyl-L-homocysteine + H2O <=> Adenosine + L-Homocysteine (R00192, EC 3.13.2.1). Catalysed by adenosylhomocysteinase: ahcY (DK55_2030).
(4) L-Serine + L-Homocysteine => L-Cystathionine. Reaction R01290. No gene is listed for this step.

Further reactions:
- 5-Methyltetrahydrofolate <=> Tetrahydrofolate. 5-Methyltetrahydrofolate + L-Homocysteine <=> Tetrahydrofolate + L-Methionine (R00946, EC 2.1.1.13). Catalysed by 5-methyltetrahydrofolate--homocysteine methyltransferase: metH (DK55_203).
- Tetrahydrofolate <=> 5,10-Methylenetetrahydrofolate. [Protein]-S8-aminomethyldihydrolipoyllysine + Tetrahydrofolate <=> Dihydrolipoylprotein + 5,10-Methylenetetrahydrofolate + Ammonia (R04125, EC 2.1.2.10). Catalysed by glycine cleavage system T protein (aminomethyltransferase): gcvT (DK55_2493).
- 5,10-Methylenetetrahydrofolate <=> Dihydrofolate. dUMP + 5,10-Methylenetetrahydrofolate <=> Dihydrofolate + dTMP (R02101, EC 2.1.1.45). Catalysed by thymidylate synthase: thyA (DK55_1385).
- Dihydrofolate <=> Tetrahydrofolate. Tetrahydrofolate + NAD+ <=> Dihydrofolate + NADH + H+ (R00936, EC 1.5.1.3). Catalysed by dihydrofolate reductase: DK55_1384.
- Dihydrofolate <=> Tetrahydrofolate. Tetrahydrofolate + NADP+ <=> Dihydrofolate + NADPH + H+ (R00939, EC 1.5.1.3). Catalysed by dihydrofolate reductase: DK55_1384.
- 5,10-Methylenetetrahydrofolate => 5-Methyltetrahydrofolate. 5-Methyltetrahydrofolate + NAD+ <=> 5,10-Methylenetetrahydrofolate + NADH + H+ (R07168, EC 1.5.1.54). Catalysed by methylenetetrahydrofolate reductase (NADH): metF (DK55_1433).
- 5,10-Methenyltetrahydrofolate => Folinic acid. Folinic acid <=> 5,10-Methenyltetrahydrofolate + H2O (R02300, EC 2.1.2.10). Catalysed by glycine cleavage system T protein (aminomethyltransferase): gcvT.
- Folinic acid => 5,10-Methenyltetrahydrofolate. ATP + Folinic acid + H+ <=> ADP + Orthophosphate + 5,10-Methenyltetrahydrofolate (R02301, EC 6.3.3.2). Catalysed by 5-formyltetrahydrofolate cyclo-ligase: DK55_1686.
- 5,10-Methenyltetrahydrofolate => Tetrahydrofolate. 5'-Phosphoribosylglycinamide + 5,10-Methenyltetrahydrofolate + H2O <=> 5'-Phosphoribosyl-N-formylglycinamide + Tetrahydrofolate (R04326, EC 2.1.2.2). Catalysed by phosphoribosylglycinamide formyltransferase 1: purN (DK55_729).
- 10-Formyltetrahydrofolate => Tetrahydrofolate. 10-Formyltetrahydrofolate + H2O <=> Formate + Tetrahydrofolate (R00944, EC 3.5.1.10). Catalysed by formyltetrahydrofolate deformylase: purU (DK55_2317).
- 10-Formyltetrahydrofolate <=> Tetrahydrofolate. 10-Formyltetrahydrofolate + 5'-Phosphoribosylglycinamide <=> Tetrahydrofolate + 5'-Phosphoribosyl-N-formylglycinamide (R04325, EC 2.1.2.2). Catalysed by phosphoribosylglycinamide formyltransferase 1: purN.
- 10-Formyltetrahydrofolate <=> Tetrahydrofolate. 10-Formyltetrahydrofolate + 1-(5'-Phosphoribosyl)-5-amino-4-imidazolecarboxamide <=> Tetrahydrofolate + 1-(5'-Phosphoribosyl)-5-formamido-4-imidazolecarboxamide (R04560, EC 2.1.2.3). Catalysed by phosphoribosylaminoimidazolecarboxamide formyltransferase / IMP cyclohydrolase: purH (DK55_1765).
- Folate => Tetrahydrofolate. Tetrahydrofolate + 2 NAD+ <=> Folate + 2 NADH + 2 H+ (R00937, EC 1.5.1.3). Catalysed by dihydrofolate reductase: DK55_1384.
- Folate => Tetrahydrofolate. Tetrahydrofolate + 2 NADP+ <=> Folate + 2 NADPH + 2 H+ (R00940, EC 1.5.1.3). Catalysed by dihydrofolate reductase: DK55_1384.
- Folate <=> Dihydrofolate. Dihydrofolate + NAD+ <=> Folate + NADH + H+ (R02235, EC 1.5.1.3). Catalysed by dihydrofolate reductase: DK55_1384.
- Folate <=> Dihydrofolate. Dihydrofolate + NADP+ <=> Folate + NADPH + H+ (R02236, EC 1.5.1.3). Catalysed by dihydrofolate reductase: DK55_1384.

Other genes on the map:
- gcvP (DK55_2495): glycine dehydrogenase [K00281; EC 1.4.4.2]
- lpdA (DK55_1133): dihydrolipoyl dehydrogenase [K00382; EC 1.8.1.4]
- lpdA (DK55_1861): dihydrolipoyl dehydrogenase [K00382; EC 1.8.1.4]
- lpdA (DK55_2678): dihydrolipoyl dehydrogenase [K00382; EC 1.8.1.4]
- gcvH (DK55_2494): glycine cleavage system H protein [K02437]

The pathway described above: One carbon pool by folate - Brucella abortus bv. 2 86/8/59
KEGG pathway babo00670
Class: Metabolism > Metabolism of cofactors and vitamins

Modules complete in this genome:
- Tetrahydrofolate biosynthesis, GTP => THF (M00126)
- Betaine biosynthesis, choline => betaine (M00555)
- Glycine cleavage system (M00621)
